One subsystem of Lactobacillus parabuchneri strain FAM21731 (Tjmoutinho/Lactobacillus), a genome-scale metabolic model of Lentilactobacillus parabuchneri: 16 reactions and 27 genes.
The model file names no subsystems; reactions are grouped by the subsystem or pathway that their identifiers have in BiGG, VMH, KEGG or MetaCyc, so a group may be only a fragment of its pathway.

- NAD + beta-D-Glucose ⇌ NADH + H+ + Gluconolactone in the cytosol. beta-D-Glucose:NAD+ 1-oxoreductase (EC 1.1.1.118, 1.1.1.47), encoded by 152331_._16_._peg_._822 or 152331_._16_._peg_._822.
- NADP + beta-D-Glucose ⇌ NADPH + H+ + Gluconolactone in the cytosol. beta-D-Glucose:NADP+ 1-oxoreductase (EC 1.1.1.119, 1.1.1.47), encoded by 152331_._16_._peg_._822 or 152331_._16_._peg_._822.
- ATP + D-Ribose ⇌ ADP + H+ + ribose-5-phosphate in the cytosol. ATP:D-ribose 5-phosphotransferase (EC 2.7.1.15), encoded by 152331_._16_._peg_._170 or 152331_._16_._peg_._889 or 152331_._16_._peg_._895.
- ATP + ribose-5-phosphate ⇌ AMP + H+ + PRPP in the cytosol. ATP:D-ribose-5-phosphate diphosphotransferase (EC 2.7.6.1), encoded by 152331_._16_._peg_._173 or 152331_._16_._peg_._1779.
- Ribose 1-phosphate ⇌ ribose-5-phosphate in the cytosol. D-Ribose 1,5-phosphomutase (EC 5.4.2.2, 5.4.2.7), encoded by (152331_._16_._peg_._1692 or 152331_._16_._peg_._331) or 152331_._16_._peg_._2047.
- ATP + 2-keto-3-deoxygluconate ⇌ ADP + H+ + 2-Keto-3-deoxy-6-phosphogluconate in the cytosol. ATP:2-dehydro-3-deoxy-D-gluconate 6-phosphotransferase (EC 2.7.1.178, 2.7.1.45), encoded by 152331_._16_._peg_._1318 or 152331_._16_._peg_._393.
- 2-Keto-3-deoxy-6-phosphogluconate ⇌ Pyruvate + Glyceraldehyde3-phosphate in the cytosol. 2-dehydro-3-deoxy-D-gluconate-6-phosphate D-glyceraldehyde-3-phosphate-lyase (EC 4.1.2.-, 4.1.2.14), encoded by (152331_._16_._peg_._284 or 152331_._16_._peg_._874 or 152331_._16_._peg_._927) and (152331_._16_._peg_._284 or 152331_._16_._peg_._874 or 152331_._16_._peg_._927).
- deoxyribose-5-phosphate ⇌ Acetaldehyde + Glyceraldehyde3-phosphate in the cytosol. 2-deoxy-D-ribose-5-phosphate acetaldehyde-lyase (D-glyceraldehyde-3-phosphate-forming) (EC 4.1.2.4), encoded by 152331_._16_._peg_._1691 or 152331_._16_._peg_._893.
- deoxyribose-1-phosphate ⇌ deoxyribose-5-phosphate in the cytosol. 2-Deoxy-D-ribose 1-phosphate 1,5-phosphomutase (EC 5.4.2.7), encoded by 152331_._16_._peg_._1692 or 152331_._16_._peg_._331.
- ADP + H+ + deoxyribose-5-phosphate ⇌ ATP + Thyminose in the cytosol. Deoxyribokinase (EC 2.7.1.15), encoded by 152331_._16_._peg_._170 or 152331_._16_._peg_._889 or 152331_._16_._peg_._895.
- ATP + GLCN ⇌ ADP + H+ + 6-Phospho-D-gluconate in the cytosol. ATP:D-Gluconate 6-phosphotransferase (EC 2.7.1.12), encoded by (152331_._16_._peg_._1251 or 152331_._16_._peg_._1714) or (152331_._16_._peg_._1251 or 152331_._16_._peg_._1714).
- NADP + 6-Phospho-D-gluconate → NADPH + CO2 + D-Ribulose5-phosphate in the cytosol. 6-Phospho-D-gluconate:NADP+ 2-oxidoreductase (decarboxylating) (EC 1.1.1.351, 1.1.1.44), encoded by 152331_._16_._peg_._1187 or 152331_._16_._peg_._1238.
- D-Ribulose5-phosphate ⇌ D-Xylulose5-phosphate in the cytosol. D-Ribulose-5-phosphate 3-epimerase (EC 5.1.3.1), encoded by 152331_._16_._peg_._2252.
- Phosphate + D-Xylulose5-phosphate → H2O + Glyceraldehyde3-phosphate + Acetylphosphate in the cytosol. D-Xylulose 5-phosphate D-glyceraldehyde-3-phosphate-lyase (adding phosphate; acetyl-phosphate-forming) (EC 4.1.2.22, 4.1.2.9), encoded by 152331_._16_._peg_._1211 or 152331_._16_._peg_._1379 or 152331_._16_._peg_._1380.
- NADP + beta-D-Glucose 6-phosphate ⇌ NADPH + H+ + 6-phospho-D-glucono-1-5-lactone in the cytosol. beta-D-Glucose-6-phosphate:NADP+ 1-oxoreductase (EC 1.1.1.49), encoded by 152331_._16_._peg_._1188.
- H2O + 6-phospho-D-glucono-1-5-lactone → H+ + 6-Phospho-D-gluconate in the cytosol. 6-Phospho-D-glucono-1,5-lactone lactonohydrolase (EC 3.1.1.31), encoded by 152331_._16_._peg_._1359 or 152331_._16_._peg_._944.

Subsystem: Pentose phosphate pathway